Inositol phosphate metabolism in Flavonifractor plautii (metagenomic species pangenome msp_0213)
Subsystem of Gut microbiome atlas model msp_0213, a genome-scale metabolic model of Flavonifractor plautii (metagenomic species pangenome msp_0213). It holds 8 reactions.
The model file names no subsystems; reactions are grouped by the subsystem or pathway that their identifiers have in BiGG, VMH, KEGG or MetaCyc, so a group may be only a fragment of its pathway.

1. myo-Inositol 4-phosphate phosphahydrolase (rxn00882), EC 3.1.3.25
   H2O + Inositol 4-phosphate => Phosphate + H+ + L-Inositol  (cytosol)

2. myo-Inositol-hexakisphosphate 3-phosphohydrolase (rxn02417), EC 3.1.3.8, 3.1.3.62
   H2O + Phytate => Phosphate + H+ + Inositol 1,2,4,5,6-pentakisphosphate  (cytosol)

3. ATP:5-dehydro-2-deoxy-D-gluconate 6-phosphotransferase (rxn03023), EC 2.7.1.92
   ATP + 5-Dehydro-2-deoxy-D-gluconate => ADP + DKHP  (cytosol)

4. 1-Phosphatidyl-D-myo-inositol inositolphosphohydrolase (rxn06362), EC 3.1.4.3, 4.6.1.13
   H2O + 1-Phosphatidyl-myo-inositol => Inositol 1-phosphate + 1,2-Diacyl-sn-glycerol  (cytosol)

5. myo-Inositol 1-phosphate phosphahydrolase (rxn00881), EC 3.1.3.25
   H2O + Inositol 1-phosphate => Phosphate + H+ + L-Inositol  (cytosol)

6. ATP:1-Phosphatidyl-1D-myo-inositol 4-phosphotransferase (rxn06365), EC 2.7.1.67
   ATP + 1-Phosphatidyl-myo-inositol => ADP + Phosphatidylinositol 4-phosphate  (cytosol)

7. ATP:1-phosphatidyl-1D-myo-inositol-4-phosphate 5-phosphotransferase (rxn06389), EC 2.7.1.68
   ATP + Phosphatidylinositol 4-phosphate => ADP + Phosphatidylinositol-4,5-bisphosphate  (cytosol)

8. rxn12146, EC 5.3.1.-
   5-Deoxy glucuronic acid <=> DKH  (cytosol)